Aminoacyl-tRNA biosynthesis in an organism or community that the file does not name
Subsystem of Model Exported from COBRA Toolbox (emilpaulitz/PCM), a genome-scale metabolic model of an organism or community that the file does not name. It holds 31 reactions and 15 genes.

- Adenosine 5-triphosphate + L-Tyrosine + tRNA(Tyr) + 0.3495 prot_Q9M876 -> Adenosine 5-monophosphate + Diphosphate, Pyrophosphate + L-Tyrosyl-tRNA(Tyr) in the chloroplast. L-tyrosine:tRNA(Tyr) ligase (AMP-forming) (EC 6.1.1.1), encoded by At3g02660. Imported from aragem model, gpr from Uniprot
- Adenosine 5-monophosphate + Diphosphate, Pyrophosphate + L-Cysteinyl-tRNA(Cys) + 0.125027 prot_F4IPY2 -> Adenosine 5-triphosphate + Cysteine + tRNA(Cys) in the chloroplast. L-Cysteine:tRNA(Cys) ligase (AMP-forming) (reversible) (EC 6.1.1.16), encoded by At2g31170.
- Adenosine 5-triphosphate + L-Alanine + tRNA(Ala) + 24.9606 prot_Q9FFC7 -> Adenosine 5-monophosphate + Diphosphate, Pyrophosphate + L-Alanyl-tRNA in the chloroplast. L-alanine:tRNA(Ala) ligase (AMP-forming) (EC 6.1.1.7), encoded by At5g22800. Imported from aragem model, gpr from Uniprot
- Adenosine 5-monophosphate + Diphosphate, Pyrophosphate + Glutaminyl-tRNA + 0.447296 prot_standard -> Adenosine 5-triphosphate + Glutamine + tRNA(Gln) in the chloroplast. L-glutamine:tRNA(Gln) ligase (AMP-forming) (reversible) (EC 6.1.1.18), no gene assigned.
- Adenosine 5-triphosphate + L-Arginine + tRNA(Arg) + 1.12332 prot_O23247 -> Adenosine 5-monophosphate + Diphosphate, Pyrophosphate + L-Arginyl-tRNA(Arg) in the chloroplast. L-arginine:tRNA(Arg) ligase (AMP-forming) (EC 6.1.1.19), encoded by At4g26300. Imported from aragem model, gpr from Uniprot
- Adenosine 5-monophosphate + Diphosphate, Pyrophosphate + L-Histidyl-tRNA(His) + 0.447296 prot_standard -> Adenosine 5-triphosphate + L-Histidine + tRNA(His) in the chloroplast. L-histidine:tRNA(His) ligase (AMP-forming) (reversible) (EC 6.1.1.21), no gene assigned.
- Adenosine 5-triphosphate + L-Asparagine + tRNA(Asn) + 4.21283 prot_O48593 -> Adenosine 5-monophosphate + Diphosphate, Pyrophosphate + L-Asparaginyl-tRNA(Asn) in the chloroplast. L-asparagine:tRNA(Asn) ligase (AMP-forming) (EC 6.1.1.22), encoded by At4g17300. Imported from aragem model, gpr from Uniprot
- Adenosine 5-monophosphate + Diphosphate, Pyrophosphate + L-Isoleucyl-tRNA(Ile) + 0.328547 prot_Q8RXK8 -> Adenosine 5-triphosphate + L-Isoleucine + tRNA(Ile) in the chloroplast. L-Isoleucine:tRNA(Ile) ligase (AMP-forming) (reversible) (EC 6.1.1.5), encoded by At5g49030.
- Adenosine 5-triphosphate + Cysteine + tRNA(Cys) + 0.125027 prot_F4IPY2 -> Adenosine 5-monophosphate + Diphosphate, Pyrophosphate + L-Cysteinyl-tRNA(Cys) in the chloroplast. L-Cysteine:tRNA(Cys) ligase (AMP-forming) (EC 6.1.1.16), encoded by At2g31170.
- Adenosine 5-monophosphate + Diphosphate, Pyrophosphate + L-Leucyl-tRNA + 0.447296 prot_standard -> Adenosine 5-triphosphate + L-Leucine + tRNA(Leu) in the chloroplast. L-leucine:tRNA(Leu) ligase (AMP-forming) (reversible) (EC 6.1.1.4), no gene assigned.
- Adenosine 5-triphosphate + Glutamate + tRNA(Gln) + 0.447296 prot_standard -> Adenosine 5-monophosphate + Diphosphate, Pyrophosphate + L-Glutamyl-tRNA(Gln) in the chloroplast. L-glutamate:tRNA(Gln) ligase (AMP-forming) (EC 6.1.1.24), no gene assigned. Evidence and GPR from Uniprot or BRENDA
- Adenosine 5-monophosphate + Diphosphate, Pyrophosphate + L-Methionyl-tRNA + 3.16493 prot_Q9M2T9 -> Adenosine 5-triphosphate + L-Methionine + tRNA(Met) in the chloroplast. L-Methionine:tRNAMet ligase (AMP-forming) (reversible) (EC 6.1.1.10), encoded by At3g55400.
- Adenosine 5-triphosphate + Glutamine + tRNA(Gln) + 0.447296 prot_standard -> Adenosine 5-monophosphate + Diphosphate, Pyrophosphate + Glutaminyl-tRNA in the chloroplast. L-glutamine:tRNA(Gln) ligase (AMP-forming) (EC 6.1.1.18), no gene assigned.
- Adenosine 5-monophosphate + Diphosphate, Pyrophosphate + L-Phenylalanyl-tRNA(Phe) + 0.447296 prot_standard -> Adenosine 5-triphosphate + tRNA(Phe) + Phenylalanine in the chloroplast. L-phenylalanine:tRNA(Ala) ligase (AMP-forming) (reversible) (EC 6.1.1.20), no gene assigned.
- Adenosine 5-triphosphate + Glycine + tRNA(Gly) + 2.09247 prot_Q8L785 -> Adenosine 5-monophosphate + Diphosphate, Pyrophosphate + Glycyl-tRNA(Gly) in the chloroplast. glycine:tRNA(Gly) ligase (AMP-forming) (EC 6.1.1.14), encoded by At3g48110. Imported from aragem model, gpr from Uniprot
- Adenosine 5-monophosphate + Diphosphate, Pyrophosphate + L-Threonyl-tRNA(Thr) + 0.447296 prot_standard -> Adenosine 5-triphosphate + L-Threonine + tRNA(Thr) in the chloroplast. L-threonine:tRNA(Thr) ligase (AMP-forming) (reversible) (EC 6.1.1.3), no gene assigned.
- Adenosine 5-triphosphate + L-Histidine + tRNA(His) + 0.447296 prot_standard -> Adenosine 5-monophosphate + Diphosphate, Pyrophosphate + L-Histidyl-tRNA(His) in the chloroplast. L-histidine:tRNA(His) ligase (AMP-forming) (EC 6.1.1.21), no gene assigned.
- Adenosine 5-monophosphate + Diphosphate, Pyrophosphate + L-Tryptophanyl-tRNA(Trp) + 0.513605 prot_Q8RXE9 -> Adenosine 5-triphosphate + L-Tryptophan + tRNA(Trp) in the chloroplast. L-Tryptophan -tRNA(Trp) ligase (AMP-forming) (reversible) (EC 6.1.1.2), encoded by At2g25840.
- Adenosine 5-triphosphate + L-Isoleucine + tRNA(Ile) + 1.89827 prot_Q8RXK8 -> Adenosine 5-monophosphate + Diphosphate, Pyrophosphate + L-Isoleucyl-tRNA(Ile) in the chloroplast. L-Isoleucine:tRNA(Ile) ligase (AMP-forming) (EC 6.1.1.5), encoded by At5g49030.
- Adenosine 5-monophosphate + Diphosphate, Pyrophosphate + L-Valyl-tRNA(Val) + 0.602554 prot_F4KE63 -> Adenosine 5-triphosphate + L-Valine + tRNA(Val) in the chloroplast. L-Valine:tRNAVal ligase (AMP-forming) (reversible) (EC 6.1.1.9), encoded by At5g16715.
- Adenosine 5-triphosphate + L-Leucine + tRNA(Leu) + 0.447296 prot_standard -> Adenosine 5-monophosphate + Diphosphate, Pyrophosphate + L-Leucyl-tRNA in the chloroplast. L-leucine:tRNA(Leu) ligase (AMP-forming) (EC 6.1.1.4), no gene assigned.
- Adenosine 5-triphosphate + tRNA(Lys) + Lysine + 0.0849522 prot_Q9LJE2 -> Adenosine 5-monophosphate + Diphosphate, Pyrophosphate + L-Lysyl-tRNA in the chloroplast. L-lysine:tRNALys ligase (AMP-forming) (EC 6.1.1.6), encoded by At3g13490. Imported from aragem model, gpr from Uniprot
- Adenosine 5-triphosphate + L-Methionine + tRNA(Met) + 0.769711 prot_Q9M2T9 -> Adenosine 5-monophosphate + Diphosphate, Pyrophosphate + L-Methionyl-tRNA in the chloroplast. L-Methionine:tRNAMet ligase (AMP-forming) (EC 6.1.1.10), encoded by At3g55400.
- Adenosine 5-triphosphate + tRNA(Phe) + Phenylalanine + 0.447296 prot_standard -> Adenosine 5-monophosphate + Diphosphate, Pyrophosphate + L-Phenylalanyl-tRNA(Phe) in the chloroplast. L-phenylalanine:tRNA(Ala) ligase (AMP-forming) (EC 6.1.1.20), no gene assigned.
- Adenosine 5-triphosphate + L-Proline + tRNA(Pro) + 0.0803532 prot_Q9FYR6 -> Adenosine 5-monophosphate + Diphosphate, Pyrophosphate + L-Prolyl-tRNA(Pro) in the chloroplast. L-proline:tRNA(Pro) ligase (AMP-forming) (EC 6.1.1.15), encoded by At5g52520. Imported from aragem model, gpr from Uniprot
- Adenosine 5-triphosphate + tRNA(Ser) + Serine + 2.30886 prot_Q8RWT8 -> Adenosine 5-monophosphate + Diphosphate, Pyrophosphate + L-Seryl-tRNA(Ser) in the chloroplast. L-serine:tRNA(Ser) ligase (AMP-forming) (EC 6.1.1.11), encoded by At1g11870. Imported from aragem model, gpr from Uniprot
- Adenosine 5-triphosphate + L-Threonine + tRNA(Thr) + 0.447296 prot_standard -> Adenosine 5-monophosphate + Diphosphate, Pyrophosphate + L-Threonyl-tRNA(Thr) in the chloroplast. L-threonine:tRNA(Thr) ligase (AMP-forming) (EC 6.1.1.3), no gene assigned.
- Adenosine 5-triphosphate + L-Tryptophan + tRNA(Trp) + 0.513605 prot_Q8RXE9 -> Adenosine 5-monophosphate + Diphosphate, Pyrophosphate + L-Tryptophanyl-tRNA(Trp) in the chloroplast. L-Tryptophan -tRNA(Trp) ligase (AMP-forming) (EC 6.1.1.2), encoded by At2g25840.
- Adenosine 5-triphosphate + L-Valine + tRNA(Val) + 2.21081 prot_F4KE63 -> Adenosine 5-monophosphate + Diphosphate, Pyrophosphate + L-Valyl-tRNA(Val) in the chloroplast. L-Valine:tRNAVal ligase (AMP-forming) (EC 6.1.1.9), encoded by At5g16715.
- H2O, water + Adenosine 5-triphosphate + Glutamine + L-Glutamyl-tRNA(Gln) + 1.34607 prot_Q9LI77 -> Adenosine 5-diphosphate + Orthophosphate + Glutamate + H+, proton + Glutaminyl-tRNA in the chloroplast. Glu-tRNA(Gln):L-glutamine amido-ligase (ADP-forming) (EC 6.3.5.7), encoded by At3g25660. Evidence and GPR from Uniprot or BRENDA
- Adenosine 5-triphosphate + Aspartate + tRNA(Asp) + 1.14995 prot_F4JJT9 -> Adenosine 5-monophosphate + Diphosphate, Pyrophosphate + L-Aspartyl-tRNA(Asp) in the chloroplast. L-aspartate:tRNA(Asp) ligase (AMP-forming) (EC 6.1.1.12, 6.1.1.23), encoded by At4g33760. Imported from aragem model, gpr from Uniprot

Genes: At3g02660, At5g22800, At4g26300, At4g17300, At2g31170, At3g48110, At5g49030, At3g13490, At3g55400, At5g52520, At1g11870, At2g25840, At5g16715, At3g25660, At4g33760